1776391.3 (emmamglass/ProbioticsAndWomensHealth), a genome-scale metabolic model of Romboutsia timonensis: subsystems with one or two reactions
The model file names no subsystems; reactions are grouped by the subsystem or pathway that their identifiers have in BiGG, VMH, KEGG or MetaCyc, so a group may be only a fragment of its pathway.
Identifiers like btrh:F543_17070 are KEGG genes, often of other species, which seem to stand in for this genome's matching genes.

Lipopolysaccharide biosynthesis
- kdo2-lipid a + ACP <=> Lauroyl-KDO2-lipid IV(A) + Myristoyl-ACP in the cytosol. Endotoxin Synthesis (myristoyl transferase) (EC 2.3.1.-), encoded by btrh:F543_17070.

Biosynthesis of ansamycins
- ribose-5-phosphate + Aminofructose 6-phosphate <=> Iminoerythrose 4-phosphate + Sedoheptulose7-phosphate in the cytosol. 1-deoxy-1-imino-D-erythrose 4-phosphate synthase (EC 2.2.1.1), encoded by roc:HF520_14360 or roc:HF520_14355.

Carbon fixation in photosynthetic organisms
- D-fructose-6-phosphate + Glyceraldehyde3-phosphate <=> D-Erythrose4-phosphate + D-Xylulose5-phosphate in the cytosol. Transketolase, Putative (EC 2.2.1.1), encoded by roc:HF520_14360 or roc:HF520_14355.
- Glycerone-phosphate + D-Erythrose4-phosphate <=> Sedoheptulose 1,7-bisphosphate in the cytosol. Sedoheptulose 1,7-Bisphosphate D-Glyceraldehyde-3-Phosphate-Lyase (EC 4.1.2.-, 4.1.2.13), encoded by psor:RSJ16_16015.

molybdenum cofactor biosynthesis
- Molybdopterin + ATP <=> 5'-O-{[({[(5aR,8R,9aR)-2-amino-4-oxo-6-sulfanyl-7-sulfido-3,5,5a,8,9a,10-hexahydro-4H-pyrano[3,2-g]pteridin-8-yl]methoxy}phosphinato)oxy]phosphinato}adenosine + PPi in the cytosol. ATP:molybdopterin adenylyltransferase (EC 2.7.7.75), encoded by tsg:HLK68_11125 or carg:RSJ17_17235.
- Molybdate + 5'-O-{[({[(5aR,8R,9aR)-2-amino-4-oxo-6-sulfanyl-7-sulfido-3,5,5a,8,9a,10-hexahydro-4H-pyrano[3,2-g]pteridin-8-yl]methoxy}phosphinato)oxy]phosphinato}adenosine + H+ <=> Mo-molybdopterin + H2O + AMP in the cytosol. Adenylyl-Molybdopterin:Molybdate Molybdate Transferase (Amp-Forming) (EC 2.10.1.1), encoded by lxl:KDY119_02433 or aai:AARI_04680 or stha:NCTC11429_03977 or iva:Isova_2221.

Chlorocyclohexane and chlorobenzene degradation
- Chloroacetic acid + H2O <=> Cl- + Glycolate + H+ in the cytosol. Chloroacetic acid halidohydrolase (EC 3.8.1.2, 3.8.1.3), encoded by bof:FQV39_05315 or roc:HF520_05150 or sso:SSO0726.

Arachidonic acid metabolism
- 2 GSH + 15(S)-HPETE => Oxidized glutathione + 15(S)-HETE + H2O in the cytosol. Glutathione: 15-HPETE oxidoreductase (EC 1.11.1.9), encoded by csr:Cspa_c10550.
- 5(S)-HPETE + 2 GSH => 5-HETE + H2O + Oxidized glutathione in the cytosol. Glutathione: 5-HPETE oxidoreductase (EC 1.11.1.9), encoded by csr:Cspa_c10550.

Naphthalene degradation
- (2-Naphthyl)methanol + NAD <=> 2-Naphthaldehyde + NADH + H+ in the cytosol. Alcohol:Nad+ Oxidoreductase (EC 1.1.1.1), encoded by pasa:BAOM_1155 or cthd:CDO33_11240 or psor:RSJ16_16125.
- 1-Naphthalenemethanol + NAD <=> 1-Naphthaldehyde + NADH + H+ in the cytosol. 1-Hydroxymethylnaphthalene:Nad+ Oxidoreductase (EC 1.1.1.1), encoded by pasa:BAOM_1155 or cthd:CDO33_11240 or psor:RSJ16_16125.

Fatty Acid Degradation
- 1-Alcohol + NAD <=> RCHO + NADH + H+ in the cytosol. primary_alcohol:NAD+ oxidoreductase (EC 1.1.1.1, 1.1.1.71), encoded by pasa:BAOM_1155 or cthd:CDO33_11240 or psor:RSJ16_16125.
- H2O + NAD + RCHO <=> Fatty acid + NADH + 2 H+ in the cytosol. Aldehyde:NAD+ oxidoreductase (EC 1.2.1.3, 1.2.1.5), encoded by psor:RSJ16_04475.

D-Alanine metabolism
- L-Alanine <=> D-Alanine in the cytosol. ALAR (EC 5.1.1.1), encoded by roc:HF520_14340 or psor:RSJ16_11125 or rrs:RoseRS_2559.
- ATP + 2 D-Alanine => ADP + Phosphate + H+ + Ala-Ala in the cytosol. ALAALAr (EC 6.3.2.4), encoded by roc:HF520_12750 or emt:CPZ25_010890.

Styrene degradation
- Acrylamide + H2O => Acrylate + NH3 in the cytosol. Acrylamidase (EC 3.5.1.4), encoded by vei:Veis_0353 or lagg:B0E33_10030.

pyruvate fermentation to acetate and lactate I
- NAD + CoA + Pyruvate <=> NADH + CO2 + Acetyl-CoA in the cytosol. Pyruvate Dehydrogenase (EC 1.2.1.-, 1.2.1.M10, 1.2.4.1), encoded by cdc:CD196_0669.

superpathway of cytosolic glycolysis (plants), pyruvate dehydrogenase and TCA cycle
- NAD + CoA + 2-Oxoglutarate <=> Succinyl-CoA + NADH + CO2 in the cytosol. 2-Oxoglutarate dehydrogenase complex (EC 1.2.1.M9, 1.2.4.2, 1.8.1.4), encoded by cdc:CD196_0669.

superpathway of seleno-compound metabolism
- Selenide + O-Acetyl-L-serine <=> Selenocysteine + Acetate in the cytosol. O3-Acetyl-L-serine acetate-lyase (adding hydrogen sulfide) (EC 2.5.1.47), encoded by cdf:CD630_15940 or pfla:Pflav_073950.

Biosynthesis of vancomycin group antibiotics
- (S)-4-Hydroxymandelate + FMN <=> 4-Hydroxybenzoylformate + FMNH2 in the cytosol. rxn04482, encoded by pdc:CDIF630_01416.

lactose degradation II
- 3-Ketolactose + H2O <=> 3-Keto-beta-D-galactose + beta-D-Glucose in the cytosol. 3-Ketolactose Hydrolase (EC 3.2.1.23), encoded by cpf:CPF_1221 or meku:HUW50_11220 or tep:TepRe1_0750.

Metabolism of xenobiotics by cytochrome P450
- Chloral hydrate + NADH + H+ <=> Trichloroethanol + H2O + NAD in the cytosol. Trichloroethanol:NAD+ oxidoreductase (EC 1.1.1.1), encoded by cthd:CDO33_11240.

Retinol metabolism
- Retinol + NAD <=> Retinal + NADH + H+ in the cytosol. Retinol Dehydrogenase (EC 1.1.1.1, 1.1.1.105), encoded by cthd:CDO33_11240.

Citrate cycle (TCA cycle)
- Succinate + Q <=> Fumarate + QH2 in the cytosol. Complex_II (EC 1.3.5.1), encoded by caba:SBC2_75270 or tped:TPE_2237.

Fatty acid elongation
- Palmitoyl-CoA + H2O => Palmitate + CoA + H+ in the cytosol. Palmitoyl-Coa Deacylase (EC 3.1.2.2, 3.1.2.22), encoded by anb:ANA_C11553.

Phenylpropanoid biosynthesis
- beta-D-Glucosyl-2-coumarinate + H2O <=> 2-Coumarinate + beta-D-Glucose in the cytosol. Beta-D-Glucosyl-2-Coumarinate Glucohydrolase (EC 3.2.1.21), encoded by noa:BKM31_32915 or now:GBF35_11770.
- 5-Hydroxyferuloyl-CoA + S-Adenosyl-L-methionine <=> Sinapoyl-CoA + S-Adenosyl-homocysteine + H+ in the cytosol. S-Adenosyl-L-Methionine:Caffeoyl-Coa 3-O-Methyltransferase (EC 2.1.1.104), encoded by bce:BC4378.

cyanate degradation
- H+ + H2CO3 <=> H2O + CO2 in the cytosol. Carbonic acid hydro-lyase (EC 4.2.1.1), encoded by nod:FOH10_18090 or saci:Sinac_3353.

Aminoacyl-tRNA biosynthesis
- Glu-tRNA(Gln) + H2O + ATP + L-Glutamine <=> Gln-tRNA(Gln) + ADP + Phosphate + L-Glutamate + H+ in the cytosol. Glu-Trna(Gln):L-Glutamine Amido-Ligase(Adp-Forming) (EC 6.3.5.7), encoded by sula:BFU36_01755.

glycerol degradation V
- Glycerone + Phosphoenolpyruvate => Pyruvate + Glycerone-phosphate in the cytosol. Phosphoenolpyruvate:glycerone phosphotransferase (EC 2.7.1.121), encoded by six:BSY16_5148 or apor:DDU33_08950 or mant:BHD05_11420.

S-methyl-5'-thioadenosine degradation III
- H2O + H+ + 5-Methylthioadenosine <=> 5'-Deoxy-5'-methylthioinosine + NH3 in the cytosol. S-Methyl-5'-Thioadenosine Amidohydrolase (EC 3.5.4.31), encoded by cpf:CPF_1475.

Lipoic acid metabolism
- (R)-Lipoic acid + ATP => PPi + Lipoyl-AMP in the cytosol. ATP:lipoate adenylyltransferase (EC 2.7.7.63), encoded by cdf:CD630_16540.
- Lipoyl-AMP + Apoprotein <=> Protein N6-(lipoyl)lysine + AMP + 2 H+ in the cytosol. rxn07585 (EC 2.7.7.63), encoded by cdf:CD630_16540.

Benzoate degradation
- 4-Carboxymuconolactone + H+ => CO2 + 3-oxoadipate-enol-lactone in the cytosol. 4-Carboxymuconolactone carboxy-lyase (EC 4.1.1.44), encoded by vbc:C5Q97_18630 or frt:F7308_0288.
- 3-oxoadipate-enol-lactone + H2O <=> 3-Oxoadipate + H+ in the cytosol. 4-Carboxymethylbut-3-en-4-olide enol-lactonohydrolase (EC 3.1.1.24), encoded by pcq:PcP3B5_44910.

Glycosphingolipid biosynthesis - ganglio series
- GM2 + H2O <=> GM3 + N-Acetyl-beta-D-galactosamine in the cytosol. N-Acetyl-D-galactosaminyl-(N-acetylneuraminyl)-D-galactosyl-D- glucosylceramide N-acetylhexosaminohydrolase (EC 3.2.1.52), encoded by gdj:Gdia_1396.

Limonene and pinene degradation
- (4S,7R)-4-Isopropenyl-7-methyl-2-oxo-oxepanone + H2O => (3S)-6-Hydroxy-3-isopropenyl-heptanoate + H+ in the cytosol. 4-isopropenyl-7-methyloxepan-2-one lactonohydrolase (EC 3.1.1.83), encoded by lmoi:VV02_16325.
- Perillaldehyde + H2O + NAD <=> Perillic acid + NADH + 2 H+ in the cytosol. Aldehyde:NAD+ oxidoreductase (EC 1.2.1.3), encoded by psor:RSJ16_04475.

Caprolactam degradation
- 2-Oxepanone + H2O => 6-Hydroxyhexanoate + H+ in the cytosol. epsilon-Caprolactone lactonohydrolase (EC 3.1.1.-, 3.1.1.17), encoded by lmoi:VV02_16325.

enterobacterial common antigen biosynthesis
- UDP-N-acetylglucosamine + Undecaprenylphosphate <=> Undecaprenyl diphospho N-acetyl-glucosamine + UMP in the cytosol. Udp-N-Acetyl-D-Glucosamine:Undecaprenyl-Phosphate N-Acetyl-D-Glucosamine Phosphotransferase (EC 2.7.8.33), encoded by pdc:CDIF630_01367.

N-Glycan biosynthesis
- GDP-mannose + Dolichyl phosphate + H+ <=> Dolichyl phosphate D-mannose + GDP in the cytosol. GDPmannose:dolichyl-phosphate O-beta-D-mannosyltransferase (EC 2.4.1.83), encoded by mag:amb1082 or hals:D7D81_14135.

beta-Alanine metabolism
- H+ + Malonyl-CoA => CO2 + Acetyl-CoA in the cytosol. Malonyl-CoA Decarboxylase (EC 4.1.1.9), encoded by sme:SMa0151.
- 3-Aminopropanal + H2O + NAD <=> beta-Alanine + NADH + 2 H+ in the cytosol. 3-aminopropanal:NAD+ oxidoreductase (EC 1.2.1.-, 1.2.1.19, 1.2.1.3), encoded by psor:RSJ16_04475.

citrate lyase activation
- ATP + Dephospho-CoA <=> 2'-(5''-triphosphoribosyl)-3'-dephospho-CoA + Adenine in the cytosol. Atp:3'-Dephospho-Coa 5-Triphosphoribosyltransferase (EC 2.4.2.52, 2.7.8.25), encoded by auh:AWM75_07060.

Biosynthesis of unsaturated fatty acids
- 3-Oxostearoyl-CoA + NADPH + H+ <=> 3-Hydroxystearoyl-CoA + NADP in the cytosol. rxn07573 (EC 1.1.1.-), encoded by mfun:GXM21_03100 or roc:HF520_05630 or tur:AT726_02895.

Lysine degradation
- L-3-Aminobutyryl-CoA => Crotonyl-CoA + NH3 in the cytosol. L-3-Aminobutyryl-CoA ammonia-lyase (EC 4.3.1.14), encoded by mpg:Theba_2114.

Steroid hormone biosynthesis
- Estrone 3-sulfate + H2O => Estrone + Sulfate + H+ in the cytosol. Estrone 3-sulfate sulfohydrolase (EC 3.1.6.1, 3.1.6.2), encoded by vir:X953_15095.

ribose phosphorylation
- Ribose <=> beta-D-Ribofuranose in the cytosol. D-Ribose Pyranase (EC 5.-.-.-, 5.4.99.-, 5.4.99.62), encoded by roc:HF520_02005.

trehalose degradation I (low osmolarity)
- H2O + Trehalose 6-phosphate <=> beta-D-Glucose + beta-D-Glucose 6-phosphate in the cytosol. R06113 (EC 3.2.1.122, 3.2.1.93), encoded by elp:P12B_c3817.

Carbon fixation pathways in prokaryotes
- Corrinoid + H+ + 5-Methyltetrahydrofolate <=> Methylcorrinoid + Tetrahydrofolate in the cytosol. 5-Methyltetrahydrofolate:Corrinoid Co-Methyltransferase (EC 2.1.1.-, 2.1.1.258, 2.3.1.169), encoded by psor:RSJ16_15715.

iron reduction and absorption
- 2 Fe2+ [extracellular] <=> 2 Fe2+ [cytosol]. RXN-9458.ce, no gene assigned.

2,2'-dihydroxybiphenyl degradation
- NADH + O2 + 2 H+ + 2,3-Dihydroxybenzoate => H2O + NAD + CO2 + Pyrogallol in the cytosol. 2,3-dihydroxybenzoate hydroxylase (EC 1.14.13.-), no gene assigned.
- Pyrogallol + O2 => (2Z,4E)-2-hydroxyhexa-2,4-dienedioate + 2 H+ in the cytosol. rxn40664_c (EC 1.13.11.35), no gene assigned.

Monoterpenoid biosynthesis
- H2O + Geranyldiphosphate <=> Fenchyl alcohol + PPi + H+ in the cytosol. Geranyl-Diphosphate Diphosphate-Lyase [Cyclizing, (-)-Endo-Fenchol-Forming] (EC 4.2.3.10), no gene assigned.

L-lysine degradation XI (mammalian)
- Allysine + NAD(P)+ + H2O <=> NADH-P-OR-NOP + 2 H+ + L-2-Aminoadipate in the cytosol. L-Alpha-Aminoadipate Delta-Semialdehyde:Nad+ Oxidoreductase (EC 1.2.1.31), no gene assigned.

Tropane, piperidine and pyridine alkaloid biosynthesis
- H2O + NAD + L-Lysine <=> Allysine + NADH + NH3 + H+ in the cytosol. L-Lysine:NAD+ 6-oxidoreductase (deaminating) (EC 1.4.1.18), no gene assigned.

L-methionine biosynthesis IV (archaea)
- 2 Reduced-ferredoxins + 3 H+ + H2S + L-Aspartate4-semialdehyde <=> 2 Oxidized-ferredoxins + H2O + Homocysteine in the cytosol. rxn41427_c (EC 2.8.1.m), no gene assigned.

orthanilate degradation
- (2Z,4E)-2-hydroxyhexa-2,4-dienedioate <=> (3E)-2-oxohex-3-enedioate in the cytosol. RXN-13120, no gene assigned.

nitrogen fixation II (flavodoxin)
- 6 Reduced-flavodoxins + H2O + ATP + 7 H+ + N2 <=> 6 Oxidized-flavodoxins + ADP + Phosphate + 2 NH3 in the cytosol. Reduced Flavodoxin:Dinitrogen Oxidoreductase (Atp-Hydrolysing) (EC 1.19.6.1), no gene assigned.

2-amino-3-carboxymuconate semialdehyde degradation to glutaryl-CoA
- NAD + 2-Oxoadipate <=> NADH + H+ + (3E)-2-oxohex-3-enedioate in the cytosol. rxn44063_c, no gene assigned.

Valine, leucine and isoleucine biosynthesis
- Pyruvate + H+ + 2-Oxobutyrate <=> 2-Aceto-2-hydroxybutanoate + CO2 in the cytosol. Pyruvate:2-Oxobutanoate Acetaldehydetransferase (Decarboxylating) (EC 2.2.1.6), no gene assigned.

L-lysine biosynthesis I
- Pyruvate + L-Aspartate4-semialdehyde => Dihydrodipicolinate + 2 H2O + H+ in the cytosol. L-Aspartate-4-Semialdehyde Hydro-Lyase (Adding Pyruvate And Cyclizing) (EC 4.2.1.52), no gene assigned.

Bisphenol degradation
- 4-Hydroxyphenylacetate + H2O <=> Acetate + Quinol in the cytosol. aryl-ester hydrolase (EC 3.1.1.-, 3.1.1.2), no gene assigned.

nitrate reduction I (denitrification)
- Nitrite [extracellular] + Nitrate [extracellular] <=> Nitrite [cytosol] + Nitrate [cytosol]. nitrate transport in via nitrite antiport, no gene assigned.

rubber biosynthesis
- Isopentenyldiphosphate + Farnesyldiphosphate => trans,trans,cis-Geranylgeranyl diphosphate + PPi + H+ in the cytosol. Farnesyl Diphosphate:Isopentenyl Diphosphate Farnesyl Cistransferase (EC 2.5.1.-), no gene assigned.

oleoresin monoterpene volatiles biosynthesis
- Geranyldiphosphate => PPi + H+ + (-)-beta-Phellandrene in the cytosol. (-)-Beta-Phellandrene Synthase (EC 4.2.3.52), no gene assigned.

4-aminophenol degradation
- p-Aminophenol + H2O + H+ <=> NH3 + Quinol in the cytosol. benzene-1,4-diol synthase (EC 3.5.4.-), no gene assigned.

poly(ribitol phosphate) wall teichoic acid biosynthesis I (B. subtilis)
- Undecaprenyl diphospho N-acetyl-glucosamine + UDP-N-acetyl-D-mannosamine <=> N-Acetyl-beta-D-mannosaminyl-1,4-N-acetyl-D- glucosaminyldiphosphoundecaprenol + UDP in the cytosol. Udp-N-Acetyl-D-Mannosamine:N-Acetyl-Beta-D-Glucosaminyldiphosphoundecaprenol Beta-1,4-N-Acetylmannosaminyltransferase (EC 2.4.1.187), no gene assigned.

nitrite-dependent anaerobic methane oxidation
- 2 NO <=> O2 + N2 in the cytosol. R09996, no gene assigned.